Methane metabolism - Paenibacillus sp. FSL P4-0081
KEGG pathway paen00680
Organism: Paenibacillus sp. FSL P4-0081 (Prokaryotes > Bacteria > Bacilli > Paenibacillus)
Projected from a reference pathway through KEGG orthologs, so not all of it need apply to this organism.
Class: Metabolism > Energy metabolism

Methane is metabolized principally by methanotrophs and methanogens in the global carbon cycle. Methanotrophs consume methane as the only source of carbon, while methanogens produce methane as a metabolic byproduct. Methylotrophs, which are microorganisms that can obtain energy for growth by oxidizing one-carbon compounds, such as methanol and methane, are situated between methanotrophs and methanogens. Methanogens can obtain energy for growth by converting a limited number of substrates to methane under anaerobic conditions. Three types of methanogenic pathways are known: CO2 to methane, methanol to methane, and acetate to methane. Methanogens use 2-mercaptoethanesulfonate (CoM; coenzyme M) as the terminal methyl carrier in methanogenesis and have four enzymes for CoM biosynthesis. Coenzyme B-Coenzyme M heterodisulfide reductase (Hdr), requiring for the final reaction steps of methanogenic pathway, is divided into two types: cytoplasmic HdrABC in most methanogens and membrane-bound HdrED in Methanosarcina species. In methanotrophs and methyltrophs methane is oxidized to form formaldehyde, which is at the diverging point for further oxidation to CO2 for energy source and assimilation for biosynthesis. There are three pathways that convert formaldehyde to C2 or C3 compounds: serine pathway, ribulose monophosphate pathway, and xylulose monophosphate pathway. The first two pathways are found in prokaryotes and the third is found in yeast. As a special case of methylotrophs, various amines can be used as carbon sources in trimethylamine metabolism.

Formaldehyde assimilation, ribulose monophosphate pathway (module M00345, complete in this genome):
Step 1: D-Ribulose 5-phosphate + Formaldehyde <=> D-arabino-Hex-3-ulose 6-phosphate (R05338, EC 4.1.2.43). Catalysed by 3-hexulose-6-phosphate synthase: P40081_36070.
Step 2: D-arabino-Hex-3-ulose 6-phosphate <=> D-Fructose 6-phosphate (R05339, EC 5.3.1.27). Catalysed by 6-phospho-3-hexuloisomerase: P40081_36065.
Step 3: D-Fructose 6-phosphate => D-Fructose 1,6-bisphosphate. ATP + D-Fructose 6-phosphate <=> ADP + D-Fructose 1,6-bisphosphate (R00756, EC 2.7.1.11). Catalysed by 6-phosphofructokinase 1: P40081_12735; 6-phosphofructokinase 2: P40081_10300.
Step 4: D-Fructose 1,6-bisphosphate <=> D-Glyceraldehyde 3-phosphate. D-Fructose 1,6-bisphosphate <=> Glycerone phosphate + D-Glyceraldehyde 3-phosphate (R01068, EC 4.1.2.13). Catalysed by fructose-bisphosphate aldolase, class I: P40081_11785; fructose-bisphosphate aldolase, class II: P40081_00595, P40081_32850.

Serine biosynthesis, glycerate-3P => serine (module M00020, complete in this genome):
Step 1: 3-Phospho-D-glycerate => 3-Phosphonooxypyruvate. 3-Phospho-D-glycerate + NAD+ <=> 3-Phosphonooxypyruvate + NADH + H+ (R01513, EC 1.1.1.95). Catalysed by D-3-phosphoglycerate dehydrogenase / 2-oxoglutarate reductase: P40081_23860.
Step 2: 3-Phosphonooxypyruvate => O-Phospho-L-serine. O-Phospho-L-serine + 2-Oxoglutarate <=> 3-Phosphonooxypyruvate + L-Glutamate (R04173, EC 2.6.1.52). Catalysed by phosphoserine aminotransferase: P40081_10435.
Step 3: O-Phospho-L-serine => L-Serine. O-Phospho-L-serine + H2O <=> L-Serine + Orthophosphate (R00582, EC 3.1.3.3). Catalysed by phosphoserine phosphatase: P40081_20660.

Further reactions:
Glycine => L-Serine. 5,10-Methylenetetrahydrofolate + Glycine + H2O <=> Tetrahydrofolate + L-Serine (R00945, EC 2.1.2.1). Catalysed by glycine hydroxymethyltransferase: P40081_35135.
2-Phospho-D-glycerate <=> Phosphoenolpyruvate. 2-Phospho-D-glycerate <=> Phosphoenolpyruvate + H2O (R00658, EC 4.2.1.11). Catalysed by enolase 1/2/3: eno (P40081_00920).
Phosphoenolpyruvate => Oxaloacetate. Orthophosphate + Oxaloacetate <=> H2O + Phosphoenolpyruvate + CO2 (R00345, EC 4.1.1.31). Catalysed by phosphoenolpyruvate carboxylase: P40081_33730.
Oxaloacetate => (S)-Malate. (S)-Malate + NAD+ <=> Oxaloacetate + NADH + H+ (R00342, EC 1.1.1.37). Catalysed by malate dehydrogenase: P40081_11425.
Acetate <=> Acetyl phosphate. ATP + Acetate <=> ADP + Acetyl phosphate (R00315, EC 2.7.2.1). Catalysed by acetate kinase: P40081_23460.
Acetate <=> Acetyl-CoA. ATP + Acetate + CoA <=> AMP + Diphosphate + Acetyl-CoA (R00235, EC 6.2.1.1). Catalysed by acetyl-CoA synthetase: P40081_15725, P40081_04730.
(2R)-3-Sulfolactate => 3-Sulfopyruvate. (2R)-3-Sulfolactate + NAD+ <=> 3-Sulfopyruvate + NADH + H+ (R07136, EC 1.1.1.37). Catalysed by malate dehydrogenase: P40081_11425.
D-Fructose 1,6-bisphosphate => D-Fructose 6-phosphate. D-Fructose 1,6-bisphosphate + H2O <=> D-Fructose 6-phosphate + Orthophosphate (R00762, EC 3.1.3.11). Catalysed by fructose-1,6-bisphosphatase II: glpX (P40081_06325).
L-Serine => 5,10-Methylenetetrahydromethanopterin. L-Serine + 5,6,7,8-Tetrahydromethanopterin <=> 5,10-Methylenetetrahydromethanopterin + Glycine + H2O (R09099, EC 2.1.2.1). Catalysed by glycine hydroxymethyltransferase: P40081_35135.
2-Phospho-D-glycerate <=> 3-Phospho-D-glycerate (R01518, EC 5.4.2.11, 5.4.2.12). Catalysed by 2,3-bisphosphoglycerate-dependent phosphoglycerate mutase: P40081_04505, gpmA (P40081_31330), P40081_06680; 2,3-bisphosphoglycerate-independent phosphoglycerate mutase: P40081_00915; 2,3-bisphosphoglycerate-dependent phosphoglycerate mutase: P40081_06455, P40081_13790, P40081_21395.
Acetyl-CoA => Pyruvate. 2 Reduced ferredoxin + Acetyl-CoA + CO2 + 2 H+ <=> 2 Oxidized ferredoxin + Pyruvate + CoA (R01196, EC 1.2.7.1). Catalysed by pyruvate ferredoxin oxidoreductase alpha subunit: P40081_21025; pyruvate ferredoxin oxidoreductase gamma subunit: P40081_21030.
S-(Hydroxymethyl)glutathione => S-Formylglutathione. S-(Hydroxymethyl)glutathione + NAD+ <=> S-Formylglutathione + NADH + H+ (R06983, EC 1.1.1.284). Catalysed by S-(hydroxymethyl)glutathione dehydrogenase / alcohol dehydrogenase: P40081_20080, P40081_21210.

Modules complete in this genome:
Serine biosynthesis, glycerate-3P => serine (M00020)
Formaldehyde assimilation, ribulose monophosphate pathway (M00345)
